One subsystem of Path2Models BMID000000141509, a genome-scale metabolic model of Clostridium thermocellum (strain ATCC 27405 / DSM 1237): 1 reaction and 1 gene.
The model assigns no subsystems; reactions are grouped by the KEGG pathway of their KEGG reaction, so a group may be only a fragment of its pathway. Arrows are two-way because the pipeline did not curate directions.

1. FMNH2:NAD+ oxidoreductase, EC 1.5.1.-, 1.5.1.29, 1.5.1.39, 1.5.1.41, 1.5.1.42
   2 H(+) + NADH(2-) + flavin mononucleotide <-> FMNH2 + NAD(+)  (intracellular)
   Genes: MetaCyc_GIW8_3103_MONOMER

Subsystem: Biosynthesis of type II polyketide products